Organism: Saccharomyces cerevisiae
Category: Metabolic

Description
The biosynthesis of cardiolipin (CL) begins in the endoplasmic reticulum. Glycerone phosphate interacts with an NADPH resulting in the release of NADP and glycerol 3-phosphate. Glycerol 3-phosphate reacts with glycerol-3-phosphate O-acyltransferase resulting in the release of 1-acyl-sn-glycerol 3-phosphate (lysophosphatidic acid or LysoPA). The resulting compound reacts with an acyl-CoA via lysophosphatidate acyltransferase, resulting in the release of a phosphatidic acid (PA or 1,2-diacyl-sn-glycerol 3-phosphate). Phosphatidic acid is transported to the mitochondrial outer membrane. Once in, it gets transported into the mitochondrial inner membrane. The phosphatidic acid reacts with cytidine triphosphate through a phosphatidate cytidyltransferase resulting in the release of a CDP-diacylglycerol (CDP-DG). The resulting compound reacts with a glycerol 3-phosphate through a CDP-diacylglycerol-glycerol-3-phosphate 3-phosphatidyltransferase resulting in the release of cytidine monophosphate and phosphatidylglycerophosphate (PGP). PGP reacts with phosphatidylglycerophosphatase GEP4 resulting in the release of phosphatidylglycerol (PG). PG reacts with a CDP-DG through a cardiolipin synthase resulting in the release of CL and cytidine monophosphate. Cardiolipin remodelling begins with the removal of an acyl chain to form 1-monolysocardiolipin (1-MLCL) via the lipase Cld1p. This is followed by the enzyme Taz1p transferring an acyl chain from a phospholipid (e.g. phosphatidylcholine) to reform cardiolipin.

Steps
1. Hydrogen Ion + Glycerone phosphate + NADPH => NADP + Glycerol 3-phosphate
2. (2E)-Hexadecenoyl-CoA + Glycerol 3-phosphate => Coenzyme A + 1-palmitoylglycerol 3-phosphate; catalysed by Glycerol-3-phosphate O-acyltransferase (GPT2, SCT1)
3. Palmityl-CoA + 1-palmitoylglycerol 3-phosphate => Coenzyme A + PA(15:1(9Z)/15:1(9Z)); catalysed by oleoyl-CoA: lysophosphatidate acyltransferase (LOA1, ALE1, TGL4, SLC1, TGL5)
4. Transport: PA(15:1(9Z)/15:1(9Z)) [Mitochondrial Outer Membrane] => PA(15:1(9Z)/15:1(9Z)) [Inner Membrane]; transporter: Ups1/Mdm35p heterodimer (UPS1, MDM35)
5. Transport: PA(15:1(9Z)/15:1(9Z)) [Endoplasmic Reticulum] => PA(15:1(9Z)/15:1(9Z)) [Mitochondrial Outer Membrane]; transporter: ERMES COMPLEX (MMM1, MDM12, MDM10, MDM34)
6. Cytidine triphosphate + Hydrogen Ion + PA(15:1(9Z)/15:1(9Z)) => CDP-DG(15:1(9Z)/15:1(9Z)) + Pyrophosphate; catalysed by Phosphatidate cytidylyltransferase (CDS1, TAM41); EC 2.7.7.41
7. CDP-DG(15:1(9Z)/15:1(9Z)) + Glycerol 3-phosphate => PGP(15:1(9Z)/15:1(9Z)) + Cytidine monophosphate + Hydrogen Ion; catalysed by CDP-diacylglycerol--glycerol-3-phosphate 3-phosphatidyltransferase (PGS1); EC 2.7.8.5
8. PGP(15:1(9Z)/15:1(9Z)) + Water => PG(15:1(9Z)/15:1(9Z)) + Phosphate; catalysed by Phosphatidylglycerophosphatase GEP4, mitochondrial (GEP4); EC 3.1.3.27
9. PG(15:1(9Z)/15:1(9Z)) + CDP-DG(16:1(9Z)/24:0) => Cytidine monophosphate + Hydrogen Ion + CL(15:1(9Z)/15:1(9Z)/16:1(9Z)/24:0); catalysed by Cardiolipin synthase (CMP-forming) (CRD1); EC 2.7.8.41
10. CL(15:1(9Z)/15:1(9Z)/16:1(9Z)/24:0) => CL(15:1(9Z)/15:1(9Z)/16:1(9Z)/24:0) (the change is not specified)
11. CL(15:1(9Z)/15:1(9Z)/16:1(9Z)/24:0) => 1-MLCL(0:0/16:0/16:0/16:0); catalysed by lipase Cldp1 (CENPK1137D_3078)
12. 1-MLCL(0:0/16:0/16:0/16:0) => 2-MLCL(16:0/16:0/16:0/0:0)
13. 2-MLCL(16:0/16:0/16:0/0:0) => 2-MLCL(16:0/16:0/16:0/0:0) (the change is not specified)
14. 2-MLCL(16:0/16:0/16:0/0:0) => CL(15:1(9Z)/15:1(9Z)/16:1(9Z)/24:0); catalysed by transacylase Taz1p (CENPK1137D_1833)

Proteins
Glycerol-3-phosphate O-acyltransferase 2 (GPT2, P36148); Glycerol-3-phosphate O-acyltransferase 1 (SCT1, P32784); acyl-CoA:lyso-phospholipid acyltransferase (ALE1, Q08548); Probable 1-acyl-sn-glycerol-3-phosphate acyltransferase (SLC1, P33333); Lipase 4 (TGL4, P36165); Lysophosphatidic acid:oleoyl-CoA acyltransferase 1 (LOA1, Q06508); Lipase 5 (TGL5, Q12043); CDP-diacylglycerol--glycerol-3-phosphate 3-phosphatidyltransferase (PGS1, P25578); Phosphatidate cytidylyltransferase, mitochondrial (TAM41, P53230); Phosphatidylglycerophosphatase GEP4, mitochondrial (GEP4, P38812); Protein UPS1, mitochondrial (UPS1, Q05776); Mitochondrial distribution and morphology protein 34 (MDM34, P53083); Phosphatidate cytidylyltransferase (CDS1, P38221); Mitochondrial distribution and morphology protein 35 (MDM35, O60200); Maintenance of mitochondrial morphology protein 1 (MMM1, P41800); Mitochondrial distribution and morphology protein 10 (MDM10, P18409); Mitochondrial distribution and morphology protein 12 (MDM12, Q92328); Cardiolipin synthase (CMP-forming) (CRD1, Q07560); lipase Cldp1 (CENPK1137D_3078, N1P9W4); transacylase Taz1p (CENPK1137D_1833, N1NWI7)

Metabolites
(2E)-Hexadecenoyl-CoA; 1-MLCL(0:0/16:0/16:0/16:0); 1-palmitoylglycerol 3-phosphate; 2-MLCL(16:0/16:0/16:0/0:0); CDP-DG(15:1(9Z)/15:1(9Z)); CDP-DG(16:1(9Z)/24:0); CL(15:1(9Z)/15:1(9Z)/16:1(9Z)/24:0); Coenzyme A; Cytidine monophosphate; Cytidine triphosphate; Glycerol 3-phosphate; Glycerone phosphate; Hydrogen Ion; NADP; NADPH; PA(15:1(9Z)/15:1(9Z)); PG(15:1(9Z)/15:1(9Z)); PGP(15:1(9Z)/15:1(9Z)); Palmityl-CoA; Phosphate; Pyrophosphate; Water

Pathway: Cardiolipin Biosynthesis CL(15:1(9Z)/15:1(9Z)/16:1(9Z)/24:0) (SMP0011412, PW012270)